SRR9275470.asm1 (Gibbons-Lab/2021_microbiome_course_data): Cofactor and Prosthetic Group Biosynthesis
Organism: an organism or community that the file does not name
88 reactions and 67 genes.
The model file names no subsystems; reactions are grouped by the subsystem or pathway that their identifiers have in BiGG, VMH, KEGG or MetaCyc, so a group may be only a fragment of its pathway.

reaction | equation | compartment | EC | gene rule | PMID
4-amino-4-deoxychorismate synthase | Chorismate + L-Glutamine => 4-amino-4-deoxychorismate + L-Glutamate | cytosol | 2.6.1.85 | k141_114_37 or k141_64_53 or (k141_114_37 and k141_64_53) | -
4-aminobenzoate synthase | 4-amino-4-deoxychorismate => 4-Aminobenzoate + H+ + Pyruvate | cytosol | 4.1.3.38 | k141_114_37 | -
Dihydropteroate synthase | 4-Aminobenzoate + 6-hydroxymethyl-dihydropterin pyrophosphate => Dihydropteroate + Diphosphate | cytosol | 2.5.1.15 | k141_90_37 | -
Dihydrofolate synthase | ATP + Dihydropteroate + L-Glutamate => ADP + 7,8-Dihydrofolate + H+ + Phosphate | cytosol | 6.3.2.12, 6.3.2.17 | k141_67_97 | -
Dihydrofolate reductase | 7,8-Dihydrofolate + H+ + NADPH <=> NADP+ + 5,6,7,8-Tetrahydrofolate | cytosol | 1.5.1.3 | k141_90_17 or k141_90_19 or k141_90_37 | -
1-deoxy-D-xylulose 5-phosphate synthase | Glyceraldehyde 3-phosphate + H+ + Pyruvate => CO2 + 1-deoxy-D-xylulose 5-phosphate | cytosol | 2.2.1.7 | k141_42_153 | -
1-deoxy-D-xylulose reductoisomerase | 1-deoxy-D-xylulose 5-phosphate + H+ + NADPH => 2-C-methyl-D-erythritol 4-phosphate + NADP+ | cytosol | 1.1.1.267 | k141_124_62 | -
2-C-methyl-D-erythritol 4-phosphate cytidylyltransferase | 2-C-methyl-D-erythritol 4-phosphate + CTP + H+ => 4-(cytidine 5'-diphospho)-2-C-methyl-D-erythritol + Diphosphate | cytosol | 2.7.7.60 | k141_76_244 | -
4-(cytidine 5'-diphospho)-2-C-methyl-D-erythritol kinase | 4-(cytidine 5'-diphospho)-2-C-methyl-D-erythritol + ATP => 2-phospho-4-(cytidine 5'-diphospho)-2-C-methyl-D-erythritol + ADP + H+ | cytosol | 2.7.1.148 | k141_114_95 | -
2-C-methyl-D-erythritol 2,4-cyclodiphosphate synthase | 2-phospho-4-(cytidine 5'-diphospho)-2-C-methyl-D-erythritol => 2-C-methyl-D-erythritol 2,4-cyclodiphosphate + CMP | cytosol | 4.6.1.12 | k141_42_22 | -
2C-methyl-D-erythritol 2,4 cyclodiphosphate dehydratase | 2-C-methyl-D-erythritol 2,4-cyclodiphosphate + NADH => 1-hydroxy-2-methyl-2-(E)-butenyl 4-diphosphate + H2O + NAD+ | cytosol | - | k141_124_63 | -
1-hydroxy-2-methyl-2-(E)-butenyl 4-diphosphate reductase (dmpp) | 1-hydroxy-2-methyl-2-(E)-butenyl 4-diphosphate + H+ + NADH => Dimethylallyl diphosphate + H2O + NAD+ | cytosol | 1.17.1.2 | k141_42_16 or k141_67_89 | -
Dimethylallyltranstransferase | Dimethylallyl diphosphate + Isopentenyl diphosphate => Geranyl diphosphate + Diphosphate | cytosol | 2.5.1.1 | k141_67_15 | -
Geranyltranstransferase | Geranyl diphosphate + Isopentenyl diphosphate => Farnesyl diphosphate + Diphosphate | cytosol | 2.5.1.10 | k141_124_66 or k141_67_15 | -
Octaprenyl pyrophosphate synthase | Farnesyl diphosphate + 5 Isopentenyl diphosphate => All-trans-Octaprenyl diphosphate + 5 Diphosphate | cytosol | 2.5.1.90 | k141_67_15 | -
1,4-dihydroxy-2-naphthoate octaprenyltransferase | 1,4-Dihydroxy-2-naphthoate + All-trans-Octaprenyl diphosphate => 2-Demethylmenaquinone 8 + CO2 + H+ + Diphosphate | cytosol | - | k141_90_6 | -
1,4-dihydroxy-2-naphthoate octaprenyltransferase | 1,4-Dihydroxy-2-naphthoate + H+ + All-trans-Octaprenyl diphosphate => 2-Demethylmenaquinol 8 + CO2 + Diphosphate | cytosol | 2.5.1.74 | k141_90_6 | -
S-adenosylmethione:2-demthylmenaquinole methyltransferase (menaquinone 8) | 2-Demethylmenaquinol 8 + S-Adenosyl-L-methionine => S-Adenosyl-L-homocysteine + H+ + Menaquinol 8 | cytosol | 2.1.1.163 | - | -
Undecaprenyl diphosphate synthase | Farnesyl diphosphate + 8 Isopentenyl diphosphate + H+ => 8 Diphosphate + Undecaprenyl diphosphate | cytosol | 2.5.1.31 | k141_124_66 | -
1-hydroxy-2-methyl-2-(E)-butenyl 4-diphosphate reductase (ipdp) | 1-hydroxy-2-methyl-2-(E)-butenyl 4-diphosphate + H+ + NADH => H2O + Isopentenyl diphosphate + NAD+ | cytosol | 1.17.1.2 | k141_42_16 or k141_67_89 | -
Thiazole phosphate synthesis | ATP + L-Cysteine + 1-deoxy-D-xylulose 5-phosphate + L-Tyrosine => 4-Hydroxy-benzyl alcohol + 4-Methyl-5-(2-phosphoethyl)-thiazole + L-Alanine + AMP + CO2 + H2O + H+ + Diphosphate | cytosol | - | k141_42_77 or k141_42_78 or k141_67_64 or (k141_42_77 and k141_42_78) or (k141_42_77 and k141_67_64) or (k141_42_78 and k141_67_64) or (k141_42_77 and k141_42_78 and k141_67_64) | -
Thiamine-phosphate diphosphorylase | 2-Methyl-4-amino-5-hydroxymethylpyrimidine diphosphate + 4-Methyl-5-(2-phosphoethyl)-thiazole + H+ => Diphosphate + Thiamin monophosphate | cytosol | 2.5.1.3 | k141_124_78 or k141_124_80 | -
Thiamine-phosphate kinase | ATP + Thiamin monophosphate => ADP + Thiamine diphosphate | cytosol | 2.7.4.16 | - | -
Thiamin pyrophosphatase | H2O + Thiamine diphosphate => H+ + Phosphate + Thiamin monophosphate | cytosol | 3.6.1.-, 3.6.1.15 | k141_61_6 | -
Alanine transaminase | L-Alanine + Pyridoxal 5'-phosphate => Pyridoxamine 5'-phosphate + Pyruvate | cytosol | - | k141_42_56 | -
Hypothetical enyme | H2O + Pyridoxamine 5'-phosphate => Phosphate + Pyridoxamine | cytosol | 3.1.3.74 | - | -
Pyridoxamine kinase | ATP + Pyridoxamine => ADP + H+ + Pyridoxamine 5'-phosphate | cytosol | 2.7.1.35 | k141_108_31 | -
Glutamyl-tRNA synthetase | ATP + L-Glutamate + TRNA (Glu) => AMP + L-Glutamyl-tRNA(Glu) + Diphosphate | cytosol | 6.1.1.17, 6.1.1.24 | k141_98_4 | -
Glutamyl-tRNA reductase | L-Glutamyl-tRNA(Glu) + H+ + NADPH => L-Glutamate 1-semialdehyde + NADP+ + TRNA (Glu) | cytosol | 1.2.1.70 | - | -
Glutamate-1-semialdehyde aminotransferase | L-Glutamate 1-semialdehyde <=> 5-Amino-4-oxopentanoate | cytosol | 5.4.3.8 | k141_114_63 | -
GSEALD | L-Glutamate 1-semialdehyde + H2O + NADP+ => L-Glutamate + 2 H+ + NADPH | cytosol | - | - | -
O-Phospho-4-hydroxy-L-threonine:2-oxoglutarate aminotransferase | L-Glutamate + 2-Oxo-3-hydroxy-4-phosphobutanoate <=> 2-Oxoglutarate + O-Phospho-4-hydroxy-L-threonine | cytosol | 2.6.1.52 | - | -
4-Hydroxy-L-threonine synthase | H2O + O-Phospho-4-hydroxy-L-threonine => 4-Hydroxy-L-threonine + Phosphate | cytosol | 4.2.3.1 | k141_42_57 | -
Pyridoxal 5-phosphate synthase | Glyceraldehyde 3-phosphate + L-Glutamine + D-Ribulose 5-phosphate <=> L-Glutamate + 3 H2O + H+ + Phosphate + Pyridoxal 5'-phosphate | cytosol | 4.3.3.6 | k141_42_166 or (k141_42_165 and k141_42_166) | -
D-alanine transaminase | D-Alanine + Pyridoxal 5'-phosphate => Pyridoxamine 5'-phosphate + Pyruvate | cytosol | - | k141_42_56 | -
Pyridoxal 5-phosphate phosphatase | H2O + Pyridoxal 5'-phosphate => Phosphate + Pyridoxal | cytosol | 3.1.3.74 | k141_72_22 | -
4-amino-2-methyl-5-phosphomethylpyrimidine synthetase | 5-amino-1-(5-phospho-D-ribosyl)imidazole + H2O + NAD+ => 4-Amino-2-methyl-5-phosphomethylpyrimidine + 2 Formate + 3 H+ + NADH | cytosol | - | k141_124_80 | -
Phosphomethylpyrimidine kinase | 4-Amino-2-methyl-5-phosphomethylpyrimidine + ATP => 2-Methyl-4-amino-5-hydroxymethylpyrimidine diphosphate + ADP | cytosol | 2.7.4.7 | k141_108_31 or k141_124_78 | -
L-aspartate oxidase | L-Aspartate + Ubiquinone-8 => H+ + Iminoaspartate + Ubiquinol-8 | cytosol | - | k141_67_66 | -
Quinolinate synthase | Dihydroxyacetone phosphate + Iminoaspartate => 2 H2O + Phosphate + Quinolinate | cytosol | 2.5.1.72 | k141_67_67 | -
Nicotinate-nucleotide diphosphorylase (carboxylating) | 2 H+ + 5-Phospho-alpha-D-ribose 1-diphosphate + Quinolinate => CO2 + Nicotinate D-ribonucleotide + Diphosphate | cytosol | 2.4.2.19 | k141_67_65 | -
L-aspartate oxidase | L-Aspartate + Menaquinone 8 => H+ + Iminoaspartate + Menaquinol 8 | cytosol | - | k141_67_66 | -
L-aspartate oxidase | L-Aspartate + Fumarate => H+ + Iminoaspartate + Succinate | cytosol | 1.5.99 | k141_67_66 | -
L-aspartate oxidase | L-Aspartate + O2 => Hydrogen peroxide + H+ + Iminoaspartate | cytosol | 1.4.3.16 | k141_67_66 | -
1-Deoxy-D-xylulose kinase | ATP + 1-deoxy-D-xylulose => ADP + 1-deoxy-D-xylulose 5-phosphate + H+ | cytosol | 2.7.1 | k141_90_62 | -
R01195 | Reduced ferredoxin + H+ + NADP+ => Oxidized ferredoxin + NADPH | cytosol | - | k141_98_73 | -
GDP diphosphokinase | ATP + GDP => AMP + H+ + Guanosine 3',5'-bis(diphosphate) | cytosol | 2.7.6.5 | k141_67_2 or k141_67_36 | -
Guanosine-3',5'-bis(diphosphate) 3'-diphosphatase | H2O + Guanosine 3',5'-bis(diphosphate) => GDP + Diphosphate | cytosol | 3.1.7.2 | k141_67_2 or k141_67_36 | -
Glutathione oxidoreductase | Oxidized glutathione + H+ + NADPH <=> 2 Reduced glutathione + NADP+ | cytosol | 1.8.1.7 | - | -
Glutathione hydralase (periplasmic) | Reduced glutathione + H2O => Cys Gly + L-Glutamate | periplasm | 3.4.19.13 | - | -
GTP cyclohydrolase I | GTP + H2O => 2-Amino-4-hydroxy-6-(erythro-1,2,3-trihydroxypropyl)dihydropteridine triphosphate + Formate + H+ | cytosol | 3.5.4.16 | k141_90_36 | -
Dihydroneopterin triphosphate pyrophosphatase | 2-Amino-4-hydroxy-6-(erythro-1,2,3-trihydroxypropyl)dihydropteridine triphosphate + H2O => Dihydroneopterin monophosphate + H+ + Diphosphate | cytosol | 3.6.1.67 | k141_114_117 or k141_114_16 or k141_42_176 or k141_76_89 | -
Dihydroneopterin monophosphate dephosphorylase | Dihydroneopterin monophosphate + H2O => Dihydroneopterin + Phosphate | cytosol | 3.6.1.- | k141_114_117 or k141_42_176 or k141_76_89 or k141_98_51 | -
Dihydroneopterin aldolase reversible | Dihydroneopterin <=> 6-hydroxymethyl dihydropterin + Glycolaldehyde | cytosol | 4.1.2.25 | k141_90_38 | -
6-hydroxymethyl-dihydropterin pyrophosphokinase | 6-hydroxymethyl dihydropterin + ATP => 6-hydroxymethyl-dihydropterin pyrophosphate + AMP + H+ | cytosol | 2.7.6.3 | k141_90_37 | -
GTP diphosphokinase | ATP + GTP => AMP + Guanosine 3'-diphosphate 5'-triphosphate + H+ | cytosol | 2.7.6.5 | k141_67_2 or k141_67_36 | -
Guanosine 3'-diphosphate 5'-triphosphate 3'-diphosphatase | Guanosine 3'-diphosphate 5'-triphosphate + H2O => GTP + Diphosphate | cytosol | 3.1.7.2 | k141_67_2 | -
Guanosine-5'-triphosphate,3'-diphosphate diphosphatase | Guanosine 3'-diphosphate 5'-triphosphate + H2O => H+ + Phosphate + Guanosine 3',5'-bis(diphosphate) | cytosol | 3.6.1.11, 3.6.1.40 | k141_42_43 or k141_86_40 | -
Hydroxyethylthiazole kinase | 4-Methyl-5-(2-hydroxyethyl)-thiazole + ATP => 4-Methyl-5-(2-phosphoethyl)-thiazole + ADP + H+ | cytosol | 2.7.1.50 | k141_124_81 | -
Hydroxymethylpyrimidine kinase (ATP) | 4-Amino-5-hydroxymethyl-2-methylpyrimidine + ATP => 4-Amino-2-methyl-5-phosphomethylpyrimidine + ADP + H+ | cytosol | 2.7.1.49 | k141_124_78 | -
Lipoyl-adenylate protein ligase | Lipoyl-AMP => AMP + Lipoate (protein bound) | cytosol | - | k141_99_49 | -
L threonine kinase | ATP + L-Threonine => ADP + H+ + L-Threonine O-3-phosphate | cytosol | 2.7.1.177 | k141_114_36 or k141_29_58 | -
NAD diphosphatase | H2O + NAD+ => AMP + 2 H+ + NMN | cytosol | 3.6.1.22, 3.6.1.9 | k141_124_17 or k141_99_54 | -
Nicotinamide-nucleotide adenylyltransferase | ATP + H+ + NMN => NAD+ + Diphosphate | cytosol | 2.7.7.1, 2.7.7.18 | k141_42_53 | -
NAD kinase | ATP + NAD+ => ADP + H+ + NADP+ | cytosol | 2.7.1.23 | k141_42_65 | -
NAD synthase (nh3) | ATP + Deamino-NAD+ + Ammonium => AMP + H+ + NAD+ + Diphosphate | cytosol | 6.3.1.5, 6.3.5.1 | k141_108_11 | -
Nicotinic acid mononucleotide pyrophosphorylase | ATP + H2O + Nicotinate + 5-Phospho-alpha-D-ribose 1-diphosphate => ADP + Nicotinate D-ribonucleotide + Phosphate + Diphosphate | cytosol | 6.3.4.21 | k141_61_8 | -
Naphthoate synthase | O-Succinylbenzoyl-CoA => CoA + 1,4-Dihydroxy-2-naphthoate | cytosol | 4.1.3.36 | - | -
PDBL_3 | Dihydroxyacetone phosphate + L-Glutamine + D-Ribulose 5-phosphate => L-Glutamate + 3 H2O + H+ + Phosphate + Pyridoxal 5'-phosphate | cytosol | - | k141_42_165 and k141_42_166 | -
PDBL_4 | Dihydroxyacetone phosphate + L-Glutamine + Alpha-D-Ribose 5-phosphate => L-Glutamate + 3 H2O + H+ + Phosphate + Pyridoxal 5'-phosphate | cytosol | - | k141_42_165 and k141_42_166 | -
Phosphopantothenoylcysteine decarboxylase | N-((R)-4-Phosphopantothenoyl)-L-cysteine + H+ => CO2 + Pantetheine 4'-phosphate | cytosol | 4.1.1.36 | - | -
Pantetheine-phosphate adenylyltransferase | ATP + H+ + Pantetheine 4'-phosphate => Dephospho-CoA + Diphosphate | cytosol | 2.7.7.3 | k141_42_15 or k141_61_13 | -
Dephospho-CoA kinase | ATP + Dephospho-CoA => ADP + CoA + H+ | cytosol | 2.7.1.24 | k141_42_15 | -
Riboflavin kinase | ATP + Riboflavin C17H20N4O6 => ADP + FMN C17H19N4O9P + H+ | cytosol | 2.7.1.26 | k141_117_20 | -
FMN adenylyltransferase | ATP + FMN C17H19N4O9P + H+ => FAD + Diphosphate | cytosol | 2.7.7.2 | k141_117_20 | -
FMN reductase | FMN C17H19N4O9P + H+ + NADH => Reduced FMN + NAD+ | cytosol | 1.5.1.-, 1.5.1.36, 1.5.1.39, 1.5.1.41, 1.5.1.42 | - | -
MNXR18583 | Reduced FMN + NADH + O2 <=> H+ + Barbiturate + 5,6-Dimethylbenzimidazole + D-Erythrose 4-phosphate + H2O + NAD+ | cytosol | - | - | -
Erythrose 4-phosphate dehydrogenase | D-Erythrose 4-phosphate + H2O + NAD+ <=> 4-Phospho-D-erythronate + 2 H+ + NADH | cytosol | 1.2.1.72 | k141_67_87 | -
Erythronate 4-phosphate (4per) dehydrogenase | 4-Phospho-D-erythronate + NAD+ <=> H+ + NADH + 2-Oxo-3-hydroxy-4-phosphobutanoate | cytosol | 1.1.1.290 | k141_128_22 | -
FMN reductase | FMN C17H19N4O9P + H+ + NADPH => Reduced FMN + NADP+ | cytosol | 1.5.1.-, 1.5.1.38, 1.5.1.39 | - | -
Tyrosine lyase | S-Adenosyl-L-methionine + NADPH + L-Tyrosine => P-Cresol + 5'-Deoxyadenosine + Dehydroglycine + H+ + L-Methionine + NADP+ | cytosol | 4.1.99.19 | k141_42_78 | -
5'-deoxyadenosine nuclosidase | 5'-Deoxyadenosine + H2O => 5'-deoxyribose + Adenine | cytosol | - | k141_76_250 | -
3-methyl-2-oxobutanoate hydroxymethyltransferase | 3-Methyl-2-oxobutanoate + H2O + 5,10-Methylenetetrahydrofolate => 2-Dehydropantoate + 5,6,7,8-Tetrahydrofolate | cytosol | 2.1.2.11 | - | -
2-dehydropantoate 2-reductase | 2-Dehydropantoate + H+ + NADPH => NADP+ + (R)-Pantoate | cytosol | 1.1.1.169 | k141_98_56 or k141_98_57 | -
Pantothenate synthase | Beta-Alanine + ATP + (R)-Pantoate => AMP + H+ + (R)-Pantothenate + Diphosphate | cytosol | 6.3.2.1 | k141_64_102 | -
Pantothenate kinase | ATP + (R)-Pantothenate => D-4'-Phosphopantothenate + ADP + H+ | cytosol | 2.7.1.33 | k141_42_185 | -
Pyridoxine 5-phosphate phosphatase | H2O + Pyridoxine 5'-phosphate => Phosphate + Pyridoxine | cytosol | 3.1.3.74 | k141_72_22 | -
Pyridoxine kinase | ATP + Pyridoxine => ADP + H+ + Pyridoxine 5'-phosphate | cytosol | 2.7.1.35 | k141_108_31 | -